GCA_030296915.1 (dienerlab/2026_strain_course): L-glutamate degradation V (via hydroxyglutarate)
Organism: an organism or community that the file does not name
53 reactions and 16 genes.

1. L-Glutamate:NAD+ oxidoreductase (deaminating), EC 1.4.1.3
   H2O + NAD + L-Glutamate <-> H+ + NH3 + 2-Oxoglutarate + NADH  (cytosol)
   Genes: AP028031_1_2576

2. Succinyl-CoA:acetyl-CoA C-acyltransferase, EC 2.3.1.16, 2.3.1.9
   CoA + 3-Oxoadipyl-CoA -> Acetyl-CoA + Succinyl-CoA  (cytosol)
   Genes: AP028031_1_1643

3. Acetyl-CoA:acetyl-CoA C-acetyltransferase, EC 2.3.1.16, 2.3.1.9
   2 Acetyl-CoA <-> CoA + Acetoacetyl-CoA  (cytosol)
   Genes: AP028031_1_1643

4. Acetoacetyl-CoA:acetate CoA-transferase, EC 2.8.3.1, 2.8.3.8
   Acetate + Acetoacetyl-CoA <-> Acetyl-CoA + Acetoacetate  (cytosol)
   Genes: AP028031_1_1281 and AP028031_1_1282

5. acetyl-CoA:propanoyl-CoA 2-C-acetyltransferase, EC 2.3.1.16, 2.3.1.9
   Acetyl-CoA + Propionyl-CoA <-> CoA + 2-Methylacetoacetyl-CoA  (cytosol)
   Genes: AP028031_1_1643

6. Acetyl-CoA:propanoate CoA-transferase, EC 2.8.3.1, 2.8.3.8
   Acetyl-CoA + Propionate <-> Acetate + Propionyl-CoA  (cytosol)
   Genes: AP028031_1_1281 and AP028031_1_1282

7. Butanoyl-CoA:acetate CoA-transferase, EC 2.8.3.8
   Acetate + Butyryl-CoA <-> Acetyl-CoA + Butyrate  (cytosol)
   Genes: AP028031_1_1281 and AP028031_1_1282

8. butanoyl-CoA:acetyl-CoA C-butanoyltransferase, EC 2.3.1.16, 2.3.1.9
   Acetyl-CoA + Butyryl-CoA <-> CoA + 3-Oxohexanoyl-CoA  (cytosol)
   Genes: AP028031_1_1643

9. (S)-Hydroxyhexanoyl-CoA:NAD+ oxidoreductase, EC 1.1.1.35
   NAD + (S)-Hydroxyhexanoyl-CoA <-> H+ + NADH + 3-Oxohexanoyl-CoA  (cytosol)
   Genes: AP028031_1_1641

10. Octanoyl-CoA:acetyl-CoA C-acyltransferase, EC 2.3.1.16, 2.3.1.9
   Acetyl-CoA + Octanoyl-CoA <-> CoA + 3-Oxodecanoyl-CoA  (cytosol)
   Genes: AP028031_1_1643

11. (S)-Hydroxydecanoyl-CoA:NAD+ oxidoreductase, EC 1.1.1.35
   NAD + (S)-Hydroxydecanoyl-CoA <-> H+ + NADH + 3-Oxodecanoyl-CoA  (cytosol)
   Genes: AP028031_1_1641

12. myristoyl-CoA:acetylCoA C-myristoyltransferase, EC 2.3.1.16, 2.3.1.9
   Acetyl-CoA + Myristoyl-CoA <-> CoA + 3-Oxopalmitoyl-CoA  (cytosol)
   Genes: AP028031_1_1643

13. (S)-3-Hydroxyhexadecanoyl-CoA:NAD+ oxidoreductase, EC 1.1.1.35
   NAD + (S)-3-Hydroxyhexadecanoyl-CoA <-> H+ + NADH + 3-Oxopalmitoyl-CoA  (cytosol)
   Genes: AP028031_1_1641

14. Decanoyl-CoA:acetyl-CoA C-acyltransferase, EC 2.3.1.16, 2.3.1.9
   Acetyl-CoA + Decanoyl-CoA <-> CoA + 3-Oxododecanoyl-CoA  (cytosol)
   Genes: AP028031_1_1643

15. (S)-3-Hydroxydodecanoyl-CoA:NAD+ oxidoreductase, EC 1.1.1.35
   NAD + (S)-3-Hydroxydodecanoyl-CoA <-> H+ + NADH + 3-Oxododecanoyl-CoA  (cytosol)
   Genes: AP028031_1_1641

16. Hexanoyl-CoA:acetyl-CoA C-acyltransferase, EC 2.3.1.16, 2.3.1.9
   Acetyl-CoA + Hexanoyl-CoA <-> CoA + 3-Oxooctanoyl-CoA  (cytosol)
   Genes: AP028031_1_1643

17. (S)-Hydroxyoctanoyl-CoA:NAD+ oxidoreductase, EC 1.1.1.35
   NAD + (S)-Hydroxyoctanoyl-CoA <-> H+ + NADH + 3-Oxooctanoyl-CoA  (cytosol)
   Genes: AP028031_1_1641

18. rxn03796, EC 2.3.1.16, 2.3.1.9
   CoA + Benzoyl acetyl-CoA <-> H+ + Acetyl-CoA + Benzoyl-CoA  (cytosol)
   Genes: AP028031_1_1643

19. rxn03798, EC 2.8.3.1, 2.8.3.8
   Acetate + Lactoyl-CoA <-> H+ + Acetyl-CoA + L-Lactate  (cytosol)
   Genes: AP028031_1_1281 and AP028031_1_1282

20. Acyl-CoA:acetyl-CoA C-acyltransferase, EC 2.3.1.16, 2.3.1.9
   Acetyl-CoA + Acyl-CoA <-> CoA + 3-Oxoacyl-CoA  (cytosol)
   Genes: AP028031_1_1643

21. (3S)-3-Hydroxyacyl-CoA:NAD+ oxidoreductase, EC 1.1.1.35
   NAD + (S)-3-Hydroxyacyl-CoA <-> H+ + NADH + 3-Oxoacyl-CoA  (cytosol)
   Genes: AP028031_1_1641

22. Lauroyl-CoA:acetyl-CoA C-acyltransferase, EC 2.3.1.16, 2.3.1.9
   Acetyl-CoA + Lauroyl-CoA <-> CoA + 3-Oxotetradecanoyl-CoA  (cytosol)
   Genes: AP028031_1_1643

23. (S)-3-Hydroxytetradecanoyl-CoA:NAD+ oxidoreductase, EC 1.1.1.35
   H+ + NADH + 3-Oxotetradecanoyl-CoA -> NAD + (S)-3-Hydroxytetradecanoyl-CoA  (cytosol)
   Genes: AP028031_1_1641

24. 3-hydroxy-5-oxohexanoyl-CoA:acetate CoA-transferase, EC 2.8.3.1, 2.8.3.8
   H+ + Acetyl-CoA + 3-Hydroxy-5-oxohexanoate <-> Acetate + 3-Hydroxy-5-oxohexanoyl-CoA  (cytosol)
   Genes: AP028031_1_1281 and AP028031_1_1282

25. Acyl-CoA:acetate CoA-transferase, EC 2.8.3.1, 2.8.3.8
   Acetate + Acyl-CoA -> H+ + Acetyl-CoA + Alkanate  (cytosol)
   Genes: AP028031_1_1281 and AP028031_1_1282

26. rxn07681, EC 2.3.1.16, 2.3.1.9
   Acetyl-CoA + OPC6-CoA <-> CoA + 3-Oxo-OPC8-CoA  (cytosol)
   Genes: AP028031_1_1643

27. rxn07680, EC 1.1.1.35
   NAD + 3-Hydroxy-OPC8-CoA <-> H+ + NADH + 3-Oxo-OPC8-CoA  (cytosol)
   Genes: AP028031_1_1641

28. rxn07685, EC 2.3.1.16, 2.3.1.9
   Acetyl-CoA + OPC4-CoA <-> CoA + 3-Oxo-OPC6-CoA  (cytosol)
   Genes: AP028031_1_1643

29. rxn07684, EC 1.1.1.35
   NAD + 3-Hydroxy-OPC6-CoA <-> H+ + NADH + 3-Oxo-OPC6-CoA  (cytosol)
   Genes: AP028031_1_1641

30. rxn07689, EC 2.3.1.16, 2.3.1.9
   Acetyl-CoA + (+)-7-Isojasmonic acid CoA <-> CoA + 3-Oxo-OPC4-CoA  (cytosol)
   Genes: AP028031_1_1643

31. rxn07688, EC 1.1.1.35
   NAD + 3-Hydroxy-OPC4-CoA <-> H+ + NADH + 3-Oxo-OPC4-CoA  (cytosol)
   Genes: AP028031_1_1641

32. rxn07727, EC 2.3.1.16, 2.3.1.9
   Acetyl-CoA + (4Z,7Z,10Z,13Z,16Z,19Z)-Docosahexaenoyl-CoA <-> CoA + (6Z,9Z,12Z,15Z,18Z,21Z)-3-Oxotetracosahexa-6,9,12,15,18,21-enoyl-CoA  (cytosol)
   Genes: AP028031_1_1643

33. rxn07743, EC 2.3.1.16, 2.3.1.9
   Acetyl-CoA + (4Z,7Z,10Z,13Z,16Z)-Docosapentaenoyl-CoA <-> CoA + (6Z,9Z,12Z,15Z,18Z)-3-Oxotetracosapenta-6,9,12,15,18-enoyl-CoA  (cytosol)
   Genes: AP028031_1_1643

34. 7-methyl-3-oxo-6-octenoyl-CoA:acetyl-CoA C-acyltransferase, EC 2.3.1.16, 2.3.1.9
   CoA + 7-Methyl-3-oxo-6-octenoyl-CoA <-> Acetyl-CoA + 5-Methylhex-4-enoyl-CoA  (cytosol)
   Genes: AP028031_1_1643

35. 3-methylcrotonyl-CoA:acetyl-CoA C-acyltransferase, EC 2.3.1.16, 2.3.1.9
   CoA + 5-Methyl-3-oxo-4-hexenoyl-CoA <-> H+ + Acetyl-CoA + Dimethylacryloyl-CoA  (cytosol)
   Genes: AP028031_1_1643

36. Acetyl-CoA:hexanoate-CoA transferase, EC 2.8.3.1, 2.8.3.8
   Acetyl-CoA + Hexanoate <-> Acetate + Hexanoyl-CoA  (cytosol)
   Genes: AP028031_1_1281 and AP028031_1_1282

37. lactoyl-CoA:propanoate CoA-transferase, EC 2.8.3.1, 2.8.3.8
   Propionate + Lactoyl-CoA <-> H+ + L-Lactate + Propionyl-CoA  (cytosol)
   Genes: AP028031_1_1281 and AP028031_1_1282

38. (S)-3-Hydroxybutanoyl-CoA:NAD+ oxidoreductase, EC 1.1.1.35
   NAD + (S)-3-Hydroxybutyryl-CoA <-> H+ + NADH + Acetoacetyl-CoA  (cytosol)
   Genes: AP028031_1_1641

39. (S)-3-Hydroxybutanoyl-CoA hydro-lyase, EC 4.2.1.150
   (S)-3-Hydroxybutyryl-CoA <-> H2O + Crotonyl-CoA  (cytosol)
   Genes: AP028031_1_1642

40. (3R)-3-Hydroxybutanoyl-CoA hydro-lyase, EC 4.2.1.150
   (R)-3-Hydroxybutanoyl-CoA <-> H2O + Crotonyl-CoA  (cytosol)
   Genes: AP028031_1_1642

41. rxn03874, EC 4.2.1.150
   H2O + H+ + Crotonyl-CoA <-> 3-Hydroxybutanoyl-CoA  (cytosol)
   Genes: AP028031_1_1642

42. Butyryl-CoA dehydrogenase (Etf complex), EC 1.3.1.109
   2 NADH + Crotonyl-CoA + 2 Oxidizedferredoxin -> 2 NAD + Butyryl-CoA + 2 Reducedferredoxin  (cytosol)
   Genes: AP028031_1_1398 or AP028031_1_1638 or AP028031_1_1639 or AP028031_1_478 or AP028031_1_512 or AP028031_1_513

43. Glutaconyl-1-CoA carboxy-lyase, EC 1.3.8.6
   Glutaconyl-1-CoA -> CO2 + Crotonyl-CoA  (cytosol)
   Genes: AP028031_1_1362 or AP028031_1_1640 or AP028031_1_378 or AP028031_1_476

44. 3alpha,7alpha,24-trihydroxy-5beta-cholestanoyl-CoA:NAD+ oxidoreductase, EC 1.1.1.35
   NAD + 3alpha,7alpha,24-Trihydroxy-5beta-cholestanoyl-CoA <-> H+ + NADH + 3alpha,7alpha-Dihydroxy-5beta-24-oxocholestanoyl-CoA  (cytosol)
   Genes: AP028031_1_1641

45. acetyl-CoA C-acyltransferase, putative / 3-ketoacyl-CoA thiolase, putative, EC 2.3.1.16, 2.3.1.9
   CoA + 3alpha,7alpha-Dihydroxy-5beta-24-oxocholestanoyl-CoA -> Propionyl-CoA + Chenodeoxyglycocholoyl-CoA  (cytosol)
   Genes: AP028031_1_1643

46. 3alpha,7alpha,12alpha,24-tetrahydroxy-5beta-cholestanoyl-CoA:NAD+ oxidoreductase, EC 1.1.1.35
   NAD + 3alpha,7alpha,12alpha,24-Tetrahydroxy-5beta-cholestanoyl-CoA <-> H+ + NADH + 3alpha,7alpha,12alpha-Trihydroxy-5beta-24-oxocholestanoyl-CoA  (cytosol)
   Genes: AP028031_1_1641

47. 3alpha,7alpha,12alpha,24-tetrahydroxy-5beta-cholestanoyl-CoA:NAD+ oxidoreductase, EC 1.1.1.35
   NAD + (24R,25R)-3alpha,7alpha,12alpha,24-Tetrahydroxy-5beta-cholestan-26- oyl-CoA <-> H+ + NADH + 3alpha,7alpha,12alpha-Trihydroxy-5beta-24-oxocholestanoyl-CoA  (cytosol)
   Genes: AP028031_1_1641

48. (3S)-3-Hydroxyacyl-CoA:NAD+ oxidoreductase, EC 1.1.1.35
   NAD + (Hydroxymethylphenyl)succinyl-CoA <-> H+ + NADH + Benzoylsuccinyl-CoA  (cytosol)
   Genes: AP028031_1_1641

49. (S)-3-hydroxyacyl-CoA:NAD+ oxidoreductase, EC 1.1.1.35
   H+ + NADH + 3-Oxoadipyl-CoA -> NAD + (3S)-3-Hydroxyadipyl-CoA  (cytosol)
   Genes: AP028031_1_1641

50. 3-hydroxy-5-methylhex-4-enoyl-CoA:NAD+ oxidoreductase, EC 1.1.1.35
   NAD + 3-Hydroxy-5-methylhex-4-enoyl-CoA <-> H+ + NADH + 5-Methyl-3-oxo-4-hexenoyl-CoA  (cytosol)
   Genes: AP028031_1_1641

51. 3-hydroxyacyl-CoA dehydrogenase (3-oxooctadecanoyl-CoA), EC 1.1.1.35
   NAD + (S)-3-Hydroxyoctadecanoyl-CoA -> H+ + NADH + 3-Oxostearoyl-CoA  (cytosol)
   Genes: AP028031_1_1641

52. 3-ketoacyl-CoA thiolase, EC 2.3.1.16, 2.3.1.9
   CoA + 3-Oxostearoyl-CoA -> H+ + Acetyl-CoA + Palmitoyl-CoA  (cytosol)
   Genes: AP028031_1_1643

53. 3-Hydroxy-2-methylpropanoate:NAD+ oxidoreductase, EC 1.1.1.35
   NAD + (2R)-3-hydroxy-2-methylpropanoate <-> H+ + NADH + (2S)-2-methyl-3-oxopropanoate  (cytosol)
   Genes: AP028031_1_1641